BiGGr 562_50211: Threonine and Lysine Metabolism
Organism: Escherichia coli (genome 562.50211)
19 reactions and 25 genes.
The model file names no subsystems; reactions are grouped by the subsystem or pathway that their identifiers have in BiGG, VMH, KEGG or MetaCyc, so a group may be only a fragment of its pathway.

1. succinyl-diaminopimelate desuccinylase (SDPDS), EC 3.5.1.18
   H2O + N-(3-carboxylatopropionyl)-LL-2,6-diaminopimelate(2-) → (2S,6S)-2,6-diaminopimelic acid dizwitterion + succinate(2-)  (cytosol)
   Genes: EGPMNBGA_00160

2. diaminopimelate epimerase (DAPE), EC 5.1.1.7
   (2S,6S)-2,6-diaminopimelic acid dizwitterion ⇌ meso-2,6-diaminopimelic acid dizwitterion  (cytosol)
   Genes: EGPMNBGA_03423

3. diaminopimelate decarboxylase (DAPDC), EC 4.1.1.20
   meso-2,6-diaminopimelic acid dizwitterion + hydron → CO2 + L-lysinium(1+)  (cytosol)
   Genes: EGPMNBGA_04599

4. lysine 2,3-aminomutase (LYSAM), EC 5.4.3.2
   L-lysinium(1+) ⇌ (3S)-3,6-diammoniohexanoate  (cytosol)
   Genes: EGPMNBGA_03019

5. lysine decarboxylase (LYSDC), EC 4.1.1.18
   hydron + L-lysinium(1+) → cadaverine(2+) + CO2  (cytosol)
   Genes: EGPMNBGA_02555 or EGPMNBGA_03034

6. homoserine kinase (HSK), EC 2.7.1.39
   ATP(4-) + L-homoserine → ADP(3-) + hydron + O-phosphonato-L-homoserine(2-)  (cytosol)
   Genes: EGPMNBGA_02730

7. aspartate kinase (ASPK), EC 2.7.2.4
   L-aspartate(1-) + ATP(4-) ⇌ 4-phosphonato-L-aspartic acid(2-) + ADP(3-)  (cytosol)
   Genes: EGPMNBGA_02731 or EGPMNBGA_03235 or EGPMNBGA_03140

8. aspartate-semialdehyde dehydrogenase (ASAD), EC 1.2.1.11
   L-aspartic acid 4-semialdehyde + NADP(3-) + phosphate ⇌ 4-phosphonato-L-aspartic acid(2-) + hydron + NADPH(4-)  (cytosol)
   Genes: EGPMNBGA_03814

9. dihydrodipicolinate reductase (NADPH) (DHDPRy), EC 1.3.1.26
   (S)-2,3-dihydrodipicolinate(2-) + hydron + NADPH(4-) → NADP(3-) + (S)-2,3,4,5-tetrahydrodipicolinate(2-)  (cytosol)
   Genes: EGPMNBGA_02708

10. homoserine dehydrogenase (NADPH) (HSDy), EC 1.1.1.3
   L-homoserine + NADP(3-) ⇌ L-aspartic acid 4-semialdehyde + hydron + NADPH(4-)  (cytosol)
   Genes: EGPMNBGA_03235 or EGPMNBGA_02731

11. dihydrodipicolinate synthase (DHDPS)
   L-aspartic acid 4-semialdehyde + pyruvate → (S)-2,3-dihydrodipicolinate(2-) + 2 H2O + hydron  (cytosol)
   Genes: EGPMNBGA_00150

12. L-allo-threonine dehydrogenase (ATHRDHr), EC 1.1.1.381
   L-allothreonine zwitterion + NADP(3-) ⇌ L-2-amino-3-oxobutanoic acid + hydron + NADPH(4-)  (cytosol)
   Genes: EGPMNBGA_01188

13. L-2-amino-3-oxobutanoate decarboxylation (spontaneous) (AOBUTDs), EC 1.1.1.381
   L-2-amino-3-oxobutanoic acid + hydron → ammonioacetone + CO2  (cytosol)
   Genes: none (spontaneous)

14. aminopropanol dehydrogenase reversible (APPLDHr), EC 1.1.1.75, 2.3.1.37
   ammonioacetone + hydron + NADH(2-) ⇌ (2R)-2-hydroxypropylammonium + NAD(1-)  (cytosol)
   Genes: EGPMNBGA_03225

15. tetrahydrodipicolinate succinylase (THDPS), EC 2.3.1.117
   H2O + succinyl-CoA(5-) + (S)-2,3,4,5-tetrahydrodipicolinate(2-) → coenzyme A(4-) + L-2-succinylamino-6-oxoheptanedioate(3-)  (cytosol)
   Genes: EGPMNBGA_02575

16. succinyldiaminopimelate transaminase (SDPTA), EC 2.6.1.17
   2-oxoglutarate(2-) + N-(3-carboxylatopropionyl)-LL-2,6-diaminopimelate(2-) ⇌ L-glutamate(1-) + L-2-succinylamino-6-oxoheptanedioate(3-)  (cytosol)
   Genes: EGPMNBGA_03895 or EGPMNBGA_01372 or EGPMNBGA_00962 or EGPMNBGA_04808 or EGPMNBGA_01741

17. phospho-L-threonine phosphatase (periplasmic) (PTHRpp), EC 3.1.3
   H2O + O-phosphonato-L-threonine(2-) → phosphate + L-threonine zwitterion  (periplasm)
   Genes: EGPMNBGA_03112 or EGPMNBGA_02312

18. L-allo-Threonine Aldolase (THRA2)
   L-allothreonine zwitterion → acetaldehyde + glycine  (cytosol)
   Genes: EGPMNBGA_00085 or EGPMNBGA_01776

19. Threonine aldolase (THRA), EC 4.1.2.48, 4.1.2.5
   L-threonine zwitterion → acetaldehyde + glycine  (cytosol)
   Genes: EGPMNBGA_00085 or EGPMNBGA_01776